Benzoate degradation in an organism or community that the file does not name
Subsystem of unknown_taxon_SEED_model (freiburgermsu/CommScores), a genome-scale metabolic model of an organism or community that the file does not name. It holds 9 reactions and 28 genes.
The model file names no subsystems; reactions are grouped by the subsystem or pathway that their identifiers have in BiGG, VMH, KEGG or MetaCyc, so a group may be only a fragment of its pathway.

- NADPH + H+ + Acetoacetyl-CoA -> NADP + (S)-3-Hydroxybutyryl-CoA in the cytosol. (S)-3-Hydroxybutanoyl-CoA:NADP+ oxidoreductase (EC 1.1.1.157), encoded by CF_S4_assembly.RAST.CDS.2802 or CF_S4_assembly.RAST.CDS.2802_mRNA.
- O2 + Catechol -> H+ + 2-Hydroxymuconic semialdehyde in the cytosol. Catechol:oxygen 2,3-oxidoreductase(decyclizing) (EC 1.13.11.2), encoded by CF_S4_assembly.RAST.CDS.2725 or CF_S4_assembly.RAST.CDS.2725_mRNA.
- NADPH + O2 + H+ + 4-Hydroxybenzoate -> H2O + NADP + Protocatechuate in the cytosol. 4 hydroxybenzoate NADPH oxygen oxidoreductase 3 hydroxylating (EC 1.14.13.2, 1.14.13.33), encoded by CF_S4_assembly.RAST.CDS.2461 or CF_S4_assembly.RAST.CDS.2461_mRNA.
- O2 + Protocatechuate -> 2 H+ + 3-Carboxy-cis,cis-muconate in the cytosol. Protocatechuate:oxygen 3,4-oxidoreductase (decyclizing) (EC 1.13.11.3), encoded by (CF_S4_assembly.RAST.CDS.2784 or CF_S4_assembly.RAST.CDS.2784_mRNA) and (CF_S4_assembly.RAST.CDS.2783 or CF_S4_assembly.RAST.CDS.2783_mRNA).
- 4-Carboxymuconolactone <-> H+ + 3-Carboxy-cis,cis-muconate in the cytosol. 2-Carboxy-2,5-dihydro-5-oxofuran-2-acetate lyase (decyclizing) (EC 5.5.1.2), encoded by CF_S4_assembly.RAST.CDS.827 or CF_S4_assembly.RAST.CDS.827_mRNA.
- O2 + Catechol -> 2 H+ + cis,cis-Muconate in the cytosol. Catechol:oxygen 1,2-oxidoreductase(decyclizing) (EC 1.13.11.1), encoded by CF_S4_assembly.RAST.CDS.594 or CF_S4_assembly.RAST.CDS.594_mRNA.
- H+ + 4-Carboxymuconolactone -> CO2 + 3-oxoadipate-enol-lactone in the cytosol. 4-Carboxymuconolactone carboxy-lyase (EC 4.1.1.44), encoded by CF_S4_assembly.RAST.CDS.829 or CF_S4_assembly.RAST.CDS.829_mRNA.
- H2O + 3-oxoadipate-enol-lactone -> H+ + 3-Oxoadipate in the cytosol. 4-Carboxymethylbut-3-en-4-olide enol-lactonohydrolase (EC 3.1.1.24), encoded by CF_S4_assembly.RAST.CDS.1038 or CF_S4_assembly.RAST.CDS.1038_mRNA or CF_S4_assembly.RAST.CDS.828 or CF_S4_assembly.RAST.CDS.828_mRNA.
- 5 H+ + Succinyl-CoA + 3-Oxoadipate <-> Succinate + 3-Oxoadipyl-CoA in the cytosol. Succinyl-CoA:3-oxoadipate CoA-transferase (EC 2.8.3.6), encoded by ((CF_S4_assembly.RAST.CDS.2730 or CF_S4_assembly.RAST.CDS.2730_mRNA) and (CF_S4_assembly.RAST.CDS.2729 or CF_S4_assembly.RAST.CDS.2729_mRNA)) or ((CF_S4_assembly.RAST.CDS.825 or CF_S4_assembly.RAST.CDS.825_mRNA) and (CF_S4_assembly.RAST.CDS.824 or CF_S4_assembly.RAST.CDS.824_mRNA)).